One subsystem of AGORA2 Enterococcus faecalis B878, a genome-scale metabolic model of Enterococcus faecalis B878, version 2.01: 71 reactions and 36 genes.

- 2,3-cyclic UMP(1-) + H2O -> 3-UMP(2-) + H+ in the cytosol. 2,3-Cyclic UMP 3-nucleotidohydrolase (EC 3.1.4.16), encoded by SAY_RS18580 or SAY_RS20190.
- 2,3-Cyclic CMP + H2O -> 3-cmp + H+ in the cytosol. 2,3-Cyclic CMP 3-nucleotidohydrolase (EC 3.1.4.16), encoded by SAY_RS20190 or SAY_RS18580.
- 2,3-Cyclic AMP + H2O -> 3-AMP(2-) + H+ in the cytosol. 2,3-Cyclic AMP 3-nucleotidohydrolase (EC 3.1.4.16), encoded by SAY_RS20190 or SAY_RS18580.
- 2,3-Cyclic GMP + H2O -> 3-GMP + H+ in the cytosol. 2,3-Cyclic GMP 3-nucleotidohydrolase (EC 3.1.4.16), encoded by SAY_RS20190 or SAY_RS18580.
- AMP + ATP <-> 2 ADP in the cytosol. Adenylate Kinase (EC 2.7.4.3), encoded by 1157366.3.191_17.peg.
- AMP + triphosphate(5-) <-> ADP + Diphosphate in the cytosol. adenylate kinase (Inorganic triphosphate) (EC 2.7.4.3), encoded by SAY_RS19145.
- AMP + GTP <-> ADP + GDP in the cytosol. Adentylate Kinase (GTP) (EC 2.7.4.10, 2.7.4.4), encoded by 1157366.3.191_17.peg.
- ATP -> 3,5-cyclic AMP(1-) + Diphosphate in the cytosol. Adenylate Cyclase (EC 4.6.1.1), encoded by SAY_RS15250 or SAY_RS15250.
- ADPribose + H2O -> AMP + 2 H+ + alpha-D-Ribose 5-phosphate in the cytosol. ADPribose Diphosphatase (EC 3.6.1.13), encoded by SAY_RS15610.
- H2O + adenosine 3,5-bismonophosphate(4-) -> AMP + phosphate in the cytosol. 3, 5-Bisphosphate Nucleotidase (EC 3.1.3.7, 3.1.3.97), no gene assigned.
- ATP + Cytidine -> ADP + CMP + H+ in the cytosol. ATPcytidine 5-Phosphotransferase (EC 2.7.1.213, 2.7.1.48), encoded by SAY_RS06730.
- Cytidine + GTP -> CMP + GDP + H+ in the cytosol. cytidine kinase (GTP) (EC 2.7.1.213, 2.7.1.48), encoded by SAY_RS06730.
- ATP + CMP <-> ADP + CDP in the cytosol. Cytidylate Kinase (CMP) (EC 2.7.4.14, 2.7.4.25), encoded by SAY_RS10295.
- AMP + CTP <-> ADP + CDP in the cytosol. adenylate kinase (CTP), encoded by 1157366.3.191_17.peg.
- ATP + CDP <-> ADP + CTP in the cytosol. Nucleoside-Diphosphate Kinase (ATP:CDP) (EC 2.7.4.6), encoded by SAY_RS07735.
- CTP + Reduced thioredoxin -> dCTP + H2O + Oxidized thioredoxin in the cytosol. ribonucleoside-triphosphate reductase (CTP) (EC 1.17.4.2), encoded by SAY_RS15865.
- AMP + dCTP <-> ADP + dCDP in the cytosol. adenylate kinase (dCTP), encoded by 1157366.3.191_17.peg.
- ATP + dCMP <-> ADP + dCDP in the cytosol. Cytidylate Kinase (dCMP) (EC 2.7.4.13, 2.7.4.14, 2.7.4.25), encoded by SAY_RS10295.
- ATP + dCDP <-> ADP + dCTP in the cytosol. Nucleoside-Diphosphate Kinase (ATP:dCDP) (EC 2.7.4.6), encoded by SAY_RS07735.
- CDP + Reduced thioredoxin -> dCDP + H2O + Oxidized thioredoxin in the cytosol. Ribonucleoside-Diphosphate Reductase (CDP) (EC 1.17.4.1), encoded by SAY_RS05020 and (SAY_RS05030 or SAY_RS10030) and SAY_RS05025.
- ATP + Deoxyuridine -> ADP + dUMP + H+ in the cytosol. Deoxyuridine Kinase (ATP:Deoxyuridine) (EC 2.7.1.145, 2.7.1.21), encoded by SAY_RS14705.
- dUMP + 5,10-Methylenetetrahydrofolate -> 7,8-Dihydrofolate + dTMP in the cytosol. Thymidylate Synthase (EC 2.1.1.45), encoded by 1157366.3.1495_20.peg.
- ATP + dTMP -> ADP + dTDP in the cytosol. DTMP Kinase (EC 2.7.4.12, 2.7.4.13, 2.7.4.9), encoded by SAY_RS15915.
- AMP + dTTP <-> ADP + dTDP in the cytosol. adenylate kinase (dTTP), encoded by 1157366.3.191_17.peg.
- ATP + dTDP <-> ADP + dTTP in the cytosol. Nucleoside-Diphosphate Kinase (ATP:dTDP) (EC 2.7.4.6), encoded by SAY_RS07735.
- Deoxyuridine + phosphate <-> 2-Deoxy-D-ribose 1-phosphate + uracil in the cytosol. Deoxyuridine Phosphorylase (EC 2.4.2.1, 2.4.2.2, 2.4.2.3, 2.4.2.4), encoded by (SAY_RS18960 or SAY_RS18955) or SAY_RS18905.
- H2O + Inosine -> Hypoxanthine + D-ribose in the cytosol. Inosine hydrolase (EC 3.2.2.8), encoded by SAY_RS12055.
- H2O + Hypoxanthine + NAD+ -> H+ + NADH + Xanthine in the cytosol. hypoxanthine dehydrogenase (EC 1.17.1.4), encoded by SAY_RS14775 or SAY_RS14775.
- phosphate + xanthosine <-> alpha-D-Ribose 1-phosphate + Xanthine in the cytosol. Purine-Nucleoside Phosphorylase (Xanthosine) (EC 2.4.2.-, 2.4.2.1), encoded by SAY_RS18955 or SAY_RS18960.
- Adenosine + phosphate <-> Adenine + alpha-D-Ribose 1-phosphate in the cytosol. Purine-Nucleoside Phosphorylase (Adenosine) (EC 2.4.2.1), encoded by SAY_RS18955 or SAY_RS18960.
- Adenine + H2O + H+ -> Hypoxanthine + Ammonium in the cytosol. adenine deaminase (EC 3.5.4.2), encoded by SAY_RS08720.
- ATP + GDP <-> ADP + GTP in the cytosol. Nucleoside-Diphosphate Kinase (ATP:GDP) (EC 2.7.4.6), encoded by SAY_RS07735.
- ATP + UDP <-> ADP + UTP in the cytosol. Nucleoside-Diphosphate Kinase (ATP:UDP) (EC 2.7.4.6), encoded by 1157366.3.978_16.peg.
- ATP + Ammonium + UTP -> ADP + CTP + 2 H+ + phosphate in the cytosol. CTP Synthase (NH3) (EC 6.3.4.2), encoded by SAY_RS08355.
- Cytidine + UTP -> CMP + H+ + UDP in the cytosol. UTPcytidine 5-phosphotransferase (EC 2.7.1.48), encoded by SAY_RS06730.
- Reduced thioredoxin + UTP -> dUTP + H2O + Oxidized thioredoxin in the cytosol. ribonucleoside-triphosphate reductase (UTP) (EC 1.17.4.2), encoded by SAY_RS15865.
- AMP + dUTP <-> ADP + dUDP in the cytosol. adenylate kinase (dUTP), encoded by 1157366.3.191_17.peg.
- ATP + dUDP <-> ADP + dUTP in the cytosol. Nucleoside-Diphosphate Kinase (ATP:dUDP) (EC 2.7.4.6), encoded by SAY_RS07735.
- AMP + UTP <-> ADP + UDP in the cytosol. Uridine triphosphate:AMP phosphotransferase (EC 2.7.4.10), encoded by 1157366.3.191_17.peg.
- AMP + H2O -> Adenosine + phosphate in the cytosol. 5-Nucleotidase (AMP) (EC 3.1.3.5), encoded by SAY_RS18580.
- ADP + Reduced thioredoxin -> dADP + H2O + Oxidized thioredoxin in the cytosol. Ribonucleoside-Diphosphate Reductase (ADP) (EC 1.17.4.1), encoded by SAY_RS05025 and (SAY_RS10030 or SAY_RS05030) and SAY_RS05020.
- AMP + dATP <-> ADP + dADP in the cytosol. adenylate kinase (dATP), encoded by 1157366.3.191_17.peg.
- dATP + GMP <-> dADP + GDP in the cytosol. guanylate kinase (GMPdATP) (EC 2.7.4.8), encoded by SAY_RS14895 or SAY_RS17490.
- ATP + dADP <-> ADP + dATP in the cytosol. Nucleoside-Diphosphate Kinase (ATP:dADP) (EC 2.7.4.6), encoded by SAY_RS07735.
- ATP + dAMP(2-) <-> ADP + dADP in the cytosol. ATP:AMP Phosphotransferase Ec:2.7.4.11, encoded by SAY_RS19145.
- GDP + Reduced thioredoxin -> dGDP + H2O + Oxidized thioredoxin in the cytosol. Ribonucleoside-Diphosphate Reductase (GDP) (EC 1.17.4.1), encoded by (SAY_RS05030 or SAY_RS10030) and SAY_RS05025 and SAY_RS05020.
- AMP + dGTP <-> ADP + dGDP in the cytosol. adenylate kinase (dGTP), encoded by 1157366.3.191_17.peg.
- ATP + dGMP <-> ADP + dGDP in the cytosol. Deoxyguanylate Kinase (dGMP:ATP) (EC 2.7.4.12, 2.7.4.13, 2.7.4.8), encoded by SAY_RS17490 or SAY_RS14895.
- ATP + dGDP <-> ADP + dGTP in the cytosol. Nucleoside-Diphosphate Kinase (ATP:dGDP) (EC 2.7.4.6), encoded by SAY_RS07735.
- Reduced thioredoxin + UDP -> dUDP + H2O + Oxidized thioredoxin in the cytosol. Ribonucleoside-Diphosphate Reductase (UDP) (EC 1.17.4.1), encoded by SAY_RS05025 and (SAY_RS10030 or SAY_RS05030) and SAY_RS05020.
- ATP + Reduced thioredoxin -> dATP + H2O + Oxidized thioredoxin in the cytosol. ribonucleoside-triphosphate reductase (ATP) (EC 1.17.4.2), encoded by SAY_RS15865.
- GTP + Reduced thioredoxin -> dGTP + H2O + Oxidized thioredoxin in the cytosol. ribonucleoside-triphosphate reductase (GTP) (EC 1.17.4.2), encoded by SAY_RS15865.
- ATP + H+ + sulfate -> 5-adenylyl sulfate(2-) + Diphosphate in the cytosol. Sulfate Adenylyltransferase (EC 2.7.7.4), encoded by 1157366.3.1259_11.peg.
- ATP + Thymidine -> ADP + dTMP + H+ in the cytosol. Thymidine Kinase (ATP:Thymidine) (EC 2.7.1.145, 2.7.1.21), encoded by SAY_RS14705.
- ATP + UMP -> ADP + UDP in the cytosol. uridylate kinase (UMP) (EC 2.7.4.22), encoded by 1157366.3.2218_15.peg.
- L-aspartate + GTP + IMP -> N6-(1,2-Dicarboxyethyl)-AMP + GDP + 2 H+ + phosphate in the cytosol. Adenylosuccinate Synthase (EC 6.3.4.4), encoded by 1157366.3.32.peg.
- Cytidine + ITP(3-) -> CMP + H+ + IDP(3-) in the cytosol. ITPcytidine 5-phosphotransferase (EC 2.7.4.14), encoded by SAY_RS10295.
- ATP + IDP(3-) <-> ADP + ITP(3-) in the cytosol. Nucleoside-Diphosphate Kinase (ATP:IDP) (EC 2.7.4.6), encoded by SAY_RS07735.
- 2-deoxyadenosine + H2O + H+ -> Deoxyinosine + Ammonium in the cytosol. Deoxyadenosine Deaminase (EC 3.5.4.4), encoded by SAY_RS18895.
- ATP + 2-deoxyadenosine -> ADP + dAMP(2-) + H+ in the cytosol. Deoxyadenosine Kinase (EC 2.7.1.145, 2.7.1.74, 2.7.1.76), encoded by SAY_RS06340 and SAY_RS06340.
- dAMP(2-) + H2O -> 2-deoxyadenosine + phosphate in the cytosol. 5-Nucleotidase (dAMP) (EC 3.1.3.5, 3.1.3.89), encoded by SAY_RS18580.
- ATP + GMP <-> ADP + GDP in the cytosol. Guanylate Kinase (GMP:ATP) (EC 2.7.4.8), encoded by SAY_RS17490 or SAY_RS14895.
- GMP + 2 H+ + NADPH -> IMP + NADP+ + Ammonium in the cytosol. GMP Reductase (EC 1.7.1.7), encoded by 1157366.3.2247.peg.
- H2O + IMP + NAD+ -> H+ + NADH + Xanthosine 5-phosphate in the cytosol. IMP Dehydrogenase (EC 1.1.1.205), encoded by 1157366.3.137_19.peg or 1157366.3.1837_19.peg.
- ATP + L-glutamine + H2O + Xanthosine 5-phosphate -> AMP + L-glutamate + GMP + 2 H+ + Diphosphate in the cytosol. GMP Synthase (EC 6.3.5.2), encoded by 1157366.3.3175_17.peg.
- GMP + H2O -> Guanosine + phosphate in the cytosol. 5-Nucleotidase (GMP) (EC 3.1.3.5), encoded by SAY_RS18580.
- Guanosine + H2O -> Guanine + D-ribose in the cytosol. Guanosine ribohydrolase (EC 3.2.2.1), encoded by SAY_RS12055.
- H2O + Xanthosine 5-phosphate -> phosphate + xanthosine in the cytosol. 5-Nucleotidase (XMP) (EC 3.1.3.5), encoded by SAY_RS18580.
- H2O + xanthosine -> D-ribose + Xanthine in the cytosol. Xanthosine hydrolase (EC 3.2.2.8), encoded by SAY_RS12055.
- dGMP + H2O -> Deoxyguanosine + phosphate in the cytosol. 5-Nucleotidase (dGMP) (EC 3.1.3.5, 3.1.3.89), encoded by SAY_RS18580.
- ATP + Deoxyguanosine -> ADP + dGMP + H+ in the cytosol. ATP:Deoxyguanosine 5-Phosphotransferase (EC 2.7.1.113), encoded by SAY_RS06340 and SAY_RS06340.

Genes: SAY_RS18580, SAY_RS20190, SAY_RS08720, 1157366.3.191_17.peg, SAY_RS19145, SAY_RS15250, SAY_RS15610, 1157366.3.32.peg, SAY_RS08355, SAY_RS06730, SAY_RS10295, SAY_RS18895, SAY_RS06340, SAY_RS17490, SAY_RS14895, SAY_RS15915, SAY_RS14705, SAY_RS18960, SAY_RS18955, SAY_RS18905, 1157366.3.2247.peg, 1157366.3.3175_17.peg, SAY_RS12055, SAY_RS14775, 1157366.3.137_19.peg, 1157366.3.1837_19.peg, SAY_RS07735, 1157366.3.978_16.peg, SAY_RS05025, SAY_RS10030, SAY_RS05030, SAY_RS05020, SAY_RS15865, 1157366.3.1259_11.peg, 1157366.3.1495_20.peg, 1157366.3.2218_15.peg

Subsystem: Nucleotide interconversion